Glyoxylate and dicarboxylate metabolism in Segatella salivae F0493
Subsystem of 1395125.3 (emmamglass/ProbioticsAndWomensHealth), a genome-scale metabolic model of Segatella salivae F0493. It holds 5 reactions and 6 genes.
The model file names no subsystems; reactions are grouped by the subsystem or pathway that their identifiers have in BiGG, VMH, KEGG or MetaCyc, so a group may be only a fragment of its pathway.
The model names genes by KEGG entries, such as poc:NCTC13071_00428. These are probably homologs, not this organism's own genes.

- 2-Phosphoglycolate + H2O -> Phosphate + Glycolate in the cytosol. Phosphoglycolate Phosphatase, Glyoxysomal (EC 3.1.3.18), encoded by poc:NCTC13071_00428 or poc:NCTC13071_01859.
- Glycolate + O2 -> H2O2 + Glyoxalate in the cytosol. (S)-2-Hydroxy-Acid Oxidase (EC 1.1.3.15), encoded by dru:Desru_2137 or dpi:BN4_20325.
- NAD + Glycolate <-> NADH + Glyoxalate + H+ in the cytosol. Glycolate dehydrogenase (NAD) (EC 1.1.1.26, 1.1.1.29, 1.1.99.14), encoded by poc:NCTC13071_01719.
- 4-Hydroxy-2-oxoglutarate <-> Pyruvate + Glyoxalate in the cytosol. 2-Keto-4-Hydroxyglutaric Aldolase (EC 4.1.3.16, 4.1.3.42), encoded by poc:NCTC13071_01422.
- 3-Oxalomalate <-> Oxaloacetate + Glyoxalate in the cytosol. 3-Oxalomalate Glyoxylate-Lyase (Oxaloacetate-Forming) (EC 4.1.3.13), no gene assigned.

Genes: dru:Desru_2137, dpi:BN4_20325, poc:NCTC13071_00428, poc:NCTC13071_01859, poc:NCTC13071_01719, poc:NCTC13071_01422